Lipopolysaccharide biosynthesis in Helicobacter pylori GAM105Ai
Subsystem of AGORA2 Helicobacter pylori GAM105Ai, a genome-scale metabolic model of Helicobacter pylori GAM105Ai, version 2.01. It holds 31 reactions and 20 genes.
Reactions are grouped by the subsystem they have in other AGORA2 strains.

1. 3-deoxy-D-manno-octulosonic-acid 8-phosphate synthease, reversible (KDOPSr), EC 2.5.1.55
   D-Arabinose 5-phosphate + H2O + Phosphoenolpyruvate <-> 3-Deoxy-D-manno-octulosonate 8-phosphate + phosphate  (cytoplasm)
   Genes: HMPREF1394_RS08790

2. 3-deoxy-manno-octulosonate-8-phosphatase (KDOPP), EC 3.1.3.45
   H2O + 3-Deoxy-D-manno-octulosonate 8-phosphate -> 3-Deoxy-D-manno-2-octulosonate + phosphate  (cytoplasm)
   Genes: HMPREF1394_RS08900

3. 3-deoxy-manno-octulosonate cytidylyltransferase (KDOCT2), EC 2.7.7.38
   CTP + 3-Deoxy-D-manno-2-octulosonate -> CMP-3-deoxy-D-manno-octulosonate + Diphosphate  (cytoplasm)
   Genes: WP_001928240.1 or HMPREF1394_RS08085 or HMPREF1394_RS05275 or WP_000656951.1

4. 3-deoxy-D-manno-octulosonic acid transferase (CDOSKT), EC 2.4.99.13
   CMP-3-deoxy-D-manno-octulosonate + KDO-lipid IV(A) <-> CMP + H+ + KDO(2)-lipid IV(A)  (cytoplasm)

5. Endotoxin Synthesis (lauroyl transferase) (EDTXS1), EC 2.3.1.-
   Dodecanoyl-ACP (n-C12:0ACP) + KDO(2)-lipid IV(A) -> acyl carrier protein + KDO(2)-lipid IV(A) with laurate  (cytoplasm)
   Genes: HMPREF1394_RS07830

6. Endotoxin Synthesis (myristoyl transferase) (EDTXS2), EC 2.3.1.-
   KDO(2)-lipid IV(A) with laurate + Myristoyl-ACP (n-C14:0ACP) -> acyl carrier protein + KDO(2)-lipid (A)  (cytoplasm)

7. heptosyltransferase I (LPS core synthesis) (HEPT1), EC 2.4.1.-
   ADP-L-glycero-D-manno-heptose + KDO(2)-lipid (A) -> ADP + H+ + heptosyl-kdo2-lipidA  (cytoplasm)
   Genes: HMPREF1394_RS07835 or WP_001928185.1

8. heptosyltransferase II (LPS core synthesis) (HEPT2), EC 2.4.1.-
   ADP-L-glycero-D-manno-heptose + heptosyl-kdo2-lipidA -> ADP + H+ + heptosyl-heptosyl-kdo2-lipidA  (cytoplasm)
   Genes: HMPREF1394_RS04505 or HMPREF1394_RS05660

9. LPS heptose kinase I (LPS core synthesis) (HEPK1), EC 2.7.1.166
   ATP + heptosyl-heptosyl-kdo2-lipidA -> ADP + H+ + phospho-heptosyl-heptosyl-kdo2-lipidA  (cytoplasm)

10. heptosyltransferase III (LPS core synthesis) (HEPT3), EC 2.4.1.-
   ADP-L-glycero-D-manno-heptose + phospho-heptosyl-heptosyl-kdo2-lipidA -> ADP + H+ + heptosyl-phospho-heptosyl-heptosyl-kdo2-lipidA  (cytoplasm)

11. LPS heptose kinase II (LPS core synthesis) (HEPK2), EC 2.7.1.167
   ATP + heptosyl-phospho-heptosyl-heptosyl-kdo2-lipidA -> ADP + H+ + phospho-heptosyl-phospho-heptosyl-heptosyl-kdo2-lipidA  (cytoplasm)

12. 3-deoxy-D-manno-octulosonic acid transferase III (LPS core biosynthesis) (MOAT3C), EC 2.4.99.12
   CMP-3-deoxy-D-manno-octulosonate + phospho-heptosyl-phospho-heptosyl-heptosyl-kdo2-lipidA -> CMP + H+ + kdo-phospho-heptosyl-phospho-heptosyl-heptosyl-kdo2-lipidA  (cytoplasm)

13. rhamnosyltransferase I (LPS core biosynthesis) (RHAT1), EC 2.4.1.-
   dTDP-L-rhamnose + kdo-phospho-heptosyl-phospho-heptosyl-heptosyl-kdo2-lipidA -> dTDP + H+ + inner core oligosaccharide lipid A (E coli)  (cytoplasm)

14. glucosyltransferase I (LPS core synthesis) (GLCTR1), EC 2.4.1.-
   inner core oligosaccharide lipid A (E coli) + UDPglucose -> glucosyl-inner core oligosaccharide lipid A + H+ + UDP  (cytoplasm)

15. galactosyltransferase I (LPS core synthesis) (GALT1), EC 2.4.1.-
   glucosyl-inner core oligosaccharide lipid A + UDPglucose -> galactosyl-glucosyl-inner core oligosaccharide lipid A + H+ + UDP  (cytoplasm)

16. glucosyltransferase II (LPS core synthesis) (GLCTR2), EC 2.4.1.-
   galactosyl-glucosyl-inner core oligosaccharide lipid A + UDPglucose -> glucosyl-galactosyl-glucosyl-inner core oligosaccharide lipid A + H+ + UDP  (cytoplasm)

17. glucosyltransferase III (LPS core synthesis) (GLCTR3), EC 2.4.1.-
   glucosyl-galactosyl-glucosyl-inner core oligosaccharide lipid A + UDPglucose -> glucosyl-glucosyl-galactosyl-glucosyl-inner core oligosaccharide lipid A + H+ + UDP  (cytoplasm)

18. heptosyltransferase IV (LPS core synthesis) (HEPT4), EC 2.4.1.56
   ADP-L-glycero-D-manno-heptose + glucosyl-glucosyl-galactosyl-glucosyl-inner core oligosaccharide lipid A -> ADP + core oligosaccharide lipid A + H+  (cytoplasm)

19. 3-deoxy-D-manno-octulosonic acid transferase (MOAT), EC 2.4.99.12
   CMP-3-deoxy-D-manno-octulosonate + 2,3,23-Tetrakis(beta-hydroxymyristoyl)-D-glucosaminyl-1,6-beta-D-glucosamine 1,4-bisphosphate -> CMP + H+ + KDO-lipid IV(A)  (cytoplasm)

20. 3-Deoxy-D-manno-octulosonate synthase (KDOS), EC 4.1.2.23
   D-Arabinose + Pyruvate -> 3-Deoxy-D-manno-2-octulosonate  (cytoplasm)

21. sedoheptulose 7-phosphate isomerase (reversible) (S7PIr), EC 5.3.1.-
   Sedoheptulose 7-phosphate <-> D-Glycero-D-manno-heptose 7-phosphate  (cytoplasm)

22. D-glycero-D-manno-heptose 7-phosphate kinase (GMHEPK), EC 2.7.1.167, 2.7.7.70
   ATP + D-Glycero-D-manno-heptose 7-phosphate -> ADP + D-Glycero-D-manno-heptose 1,7-bisphosphate + H+  (cytoplasm)

23. D-glycero-D-manno-heptose 1,7-bisphosphate phosphatase (GMHEPPA), EC 3.1.3.82, 3.1.3.83
   D-Glycero-D-manno-heptose 1,7-bisphosphate + H2O -> D-Glycero-D-manno-heptose 1-phosphate + phosphate  (cytoplasm)
   Genes: HMPREF1394_RS09890

24. D-glycero-D-manno-hepose 1-phosphate adenyltransferase (GMHEPAT), EC 2.7.1.167, 2.7.7.70
   ATP + D-Glycero-D-manno-heptose 1-phosphate + H+ -> ADP-D-glycero-D-manno-heptose + Diphosphate  (cytoplasm)

25. ADP-D-glycero-D-manno-heptose epimerase (AGMHE), EC 5.1.3.20
   ADP-D-glycero-D-manno-heptose -> ADP-L-glycero-D-manno-heptose  (cytoplasm)
   Genes: HMPREF1394_RS09895

26. dTDP-4-dehydrorhamnose reductase, reversible (TDPDRRr), EC 1.1.1.133
   dTDP-4-dehydro-6-deoxy-L-mannose(2-) + H+ + NADPH <-> dTDP-L-rhamnose + NADP+  (cytoplasm)

27. UDP-3-O-acetylglucosamine deacetylase (UHGADA), EC 3.5.1.108
   H2O + UDP-3-O-(3-hydroxytetradecanoyl)-N-acetylglucosamine -> Acetate + UDP-3-O-(3-hydroxytetradecanoyl)-D-glucosamine  (cytoplasm)
   Genes: WP_000815198.1 or HMPREF1394_RS07280

28. UDP-3-O-(3-hydroxymyristoyl)glucosamine acyltransferase (U23GAAT), EC 2.3.1.191
   (R)-3-Hydroxytetradecanoyl-[acyl-carrier protein] + UDP-3-O-(3-hydroxytetradecanoyl)-D-glucosamine -> acyl carrier protein + H+ + UDP-2,3-bis(3-hydroxytetradecanoyl)glucosamine  (cytoplasm)
   Genes: HMPREF1394_RS03365

29. Lipid A disaccaride synthase (LPADSS), EC 2.4.1.182
   2,3-Bis(3-hydroxytetradecanoyl)-beta-D-glucosaminyl 1-phosphate + UDP-2,3-bis(3-hydroxytetradecanoyl)glucosamine -> H+ + Lipid A Disaccharide + UDP  (cytoplasm)
   Genes: WP_001928650.1 or HMPREF1394_RS09855

30. Tetraacyldisaccharide 4kinase (TDSK), EC 2.7.1.130
   ATP + Lipid A Disaccharide -> ADP + H+ + 2,3,23-Tetrakis(beta-hydroxymyristoyl)-D-glucosaminyl-1,6-beta-D-glucosamine 1,4-bisphosphate  (cytoplasm)
   Genes: HMPREF1394_RS07595 or WP_001928127.1

31. UDP-sugar hydrolase (USHD), EC 3.6.1.45
   H2O + UDP-2,3-bis(3-hydroxytetradecanoyl)glucosamine -> 2 H+ + 2,3-Bis(3-hydroxytetradecanoyl)-beta-D-glucosaminyl 1-phosphate + UMP  (cytoplasm)